Threonine and Lysine Metabolism in an organism or community that the file does not name
Subsystem of JX_bin_7_pep (JianfengLiu1/Biohydrogen_GEMs_iMeta), a genome-scale metabolic model of an organism or community that the file does not name. It holds 14 reactions and 7 genes.
The model file names no subsystems; reactions are grouped by the subsystem or pathway that their identifiers have in BiGG, VMH, KEGG or MetaCyc, so a group may be only a fragment of its pathway.

1. Aspartate kinase (ASPK), EC 2.7.2.4
   L-Aspartate + ATP ⇌ 4-Phospho-L-aspartate + ADP  (cytosol)

2. Aspartate-semialdehyde dehydrogenase (ASAD), EC 1.2.1.11
   L-Aspartate 4-semialdehyde + NADP+ + Phosphate ⇌ 4-Phospho-L-aspartate + H+ + NADPH  (cytosol)
   Genes: JX_bin_7_GM000582

3. L-allo-threonine dehydrogenase (ATHRDHr), EC 1.1.1.381
   L-Allo-threonine + NADP+ ⇌ L-2-Amino-3-oxobutanoate + H+ + NADPH  (cytosol)

4. Succinyl-diaminopimelate desuccinylase (SDPDS), EC 3.5.1.18
   H2O + N-Succinyl-LL-2,6-diaminoheptanedioate → LL-2,6-Diaminoheptanedioate + Succinate  (cytosol)

5. Diaminopimelate epimerase (DAPE), EC 5.1.1.7
   LL-2,6-Diaminoheptanedioate ⇌ Meso-2,6-Diaminoheptanedioate  (cytosol)
   Genes: JX_bin_7_GM000073

6. Diaminopimelate decarboxylase (DAPDC), EC 4.1.1.20
   Meso-2,6-Diaminoheptanedioate + H+ → CO2 + L-Lysine  (cytosol)
   Genes: JX_bin_7_GM001628

7. Succinyldiaminopimelate transaminase (SDPTA), EC 2.6.1.17
   2-Oxoglutarate + N-Succinyl-LL-2,6-diaminoheptanedioate ⇌ L-Glutamate + N-Succinyl-2-L-amino-6-oxoheptanedioate  (cytosol)

8. L-allo-Threonine Aldolase (THRA2)
   L-Allo-threonine → Acetaldehyde + Glycine  (cytosol)

9. Homoserine dehydrogenase (NADPH) (HSDy), EC 1.1.1.3
   L-Homoserine + NADP+ ⇌ L-Aspartate 4-semialdehyde + H+ + NADPH  (cytosol)

10. Dihydrodipicolinate synthase (DHDPS)
   L-Aspartate 4-semialdehyde + Pyruvate → 2,3-Dihydrodipicolinate + 2 H2O + H+  (cytosol)
   Genes: JX_bin_7_GM001168

11. Dihydrodipicolinate reductase (NADPH) (DHDPRy), EC 1.3.1.26
   2,3-Dihydrodipicolinate + H+ + NADPH → NADP+ + 2,3,4,5-Tetrahydrodipicolinate  (cytosol)
   Genes: JX_bin_7_GM000317 or JX_bin_7_GM001169

12. Tetrahydrodipicolinate succinylase (THDPS), EC 2.3.1.117
   H2O + Succinyl-CoA + 2,3,4,5-Tetrahydrodipicolinate → CoA + N-Succinyl-2-L-amino-6-oxoheptanedioate  (cytosol)

13. Threonine synthase (THRS), EC 4.2.3.1
   H2O + O-Phospho-L-homoserine → Phosphate + L-Threonine  (cytosol)

14. Threonine aldolase (THRA), EC 4.1.2.48, 4.1.2.5
   L-Threonine → Acetaldehyde + Glycine  (cytosol)
   Genes: JX_bin_7_GM001091